AGORA2 Streptococcus agalactiae MRI Z1 212: Fatty acid synthesis
Organism: Streptococcus agalactiae MRI Z1 212
120 reactions and 9 genes.

reaction | equation | compartment | EC | gene rule | PMID
3OAS10M11: 10-methyl-undecanoyl-ACPmalonyl-[acyl-carrier-protein] C-acyltransferase (decarboxylating) | 10-methyl-undecanoyl-ACP + proton + Malonyl-[acyl-carrier protein] => 12-methyl-3-oxo-tridecanoyl-ACP + acyl carrier protein + Carbon dioxide | cytosol | 2.3.1.41 | SAG0160_RS118955 and (SAG0160_RS118185 or SAG0160_RS118930) | -
3OAR12M13: 12-methyl-3-oxo-tridecanoyl-ACPNADP+ oxidoreductase | 12-methyl-3-oxo-tridecanoyl-ACP + proton + Nicotinamide adenine dinucleotide phosphate - reduced <=> 12-methyl-3-hydroxy-tridecanoyl-ACP + Nicotinamide adenine dinucleotide phosphate | cytosol | 1.1.1.100 | SAG0160_RS118220 or SAG0160_RS118935 | -
3OAS12M13: 12-methyl-tridecanoyl-ACPmalonyl-[acyl-carrier-protein] C-acyltransferase (decarboxylating) | 12-methyl-tridecanoyl-ACP + proton + Malonyl-[acyl-carrier protein] => 14-methyl-3-oxo-pentadecanoyl-ACP + acyl carrier protein + Carbon dioxide | cytosol | 2.3.1.41 | SAG0160_RS118955 and (SAG0160_RS118930 or SAG0160_RS118185) | -
3OAR14M15: 14-methyl-3-oxo-pentadecanoyl-ACPNADP+ oxidoreductase | 14-methyl-3-oxo-pentadecanoyl-ACP + proton + Nicotinamide adenine dinucleotide phosphate - reduced <=> 14-methyl-3-hydroxy-pentadecanoyl-ACP + Nicotinamide adenine dinucleotide phosphate | cytosol | 1.1.1.100 | SAG0160_RS118935 or SAG0160_RS118220 | -
3OAS2M3: 2-methylpropionyl-ACPmalonyl-[acyl-carrier-protein] C-acyltransferase (decarboxylating) | 2-methylpropionyl-ACP,isobutyryl-ACP + proton + Malonyl-[acyl-carrier protein] => 4-methyl-3-oxo-pentanoyl-ACP + acyl carrier protein + Carbon dioxide | cytosol | 2.3.1.41 | SAG0160_RS118955 and (SAG0160_RS118185 or SAG0160_RS118930) | -
3OAR4M5: 4-methyl-3-oxo-pentanoyl-ACPNADP+ oxidoreductase | 4-methyl-3-oxo-pentanoyl-ACP + proton + Nicotinamide adenine dinucleotide phosphate - reduced <=> 4-methyl-3-hydroxy-pentanoyl-ACP + Nicotinamide adenine dinucleotide phosphate | cytosol | 1.1.1.100 | SAG0160_RS118220 or SAG0160_RS118935 | -
3OAS3M4: 3-methylbutanoyl-ACPmalonyl-[acyl-carrier-protein] C-acyltransferase (decarboxylating) | 3-methylbutanoyl-ACP,isovaleryl-ACP + proton + Malonyl-[acyl-carrier protein] => 5-methyl-3-oxo-hexanoyl-ACP + acyl carrier protein + Carbon dioxide | cytosol | 2.3.1.41 | SAG0160_RS118955 and (SAG0160_RS118185 or SAG0160_RS118930) | -
3OAR5M6: 5-methyl-3-oxo-hexanoyl-ACPNADP+ oxidoreductase | 5-methyl-3-oxo-hexanoyl-ACP + proton + Nicotinamide adenine dinucleotide phosphate - reduced <=> 5-methyl-3-hydroxy-hexanoyl-ACP + Nicotinamide adenine dinucleotide phosphate | cytosol | 1.1.1.100 | SAG0160_RS118220 or SAG0160_RS118935 | -
3HAD5M6: 5-methyl-3-hydroxy-hexanoyl-ACP hydro-lyase | 5-methyl-3-hydroxy-hexanoyl-ACP => 5-methyl-trans-hex-2-enoyl-ACP + Water | cytosol | 4.2.1.59 | - | -
EAR5M6: 5mthex2eACP[c][e]:nad[c]P+ oxidoreductase (A-specific) | 5-methyl-trans-hex-2-enoyl-ACP + proton + Nicotinamide adenine dinucleotide phosphate - reduced => 5-methyl-hexanoyl-ACP + Nicotinamide adenine dinucleotide phosphate | cytosol | 1.3.1.10 | - | -
3OAS5M6: 5-methyl-hexanoyl-ACPmalonyl-[acyl-carrier-protein] C-acyltransferase (decarboxylating) | 5-methyl-hexanoyl-ACP + proton + Malonyl-[acyl-carrier protein] => 7-methyl-3-oxo-octanoyl-ACP + acyl carrier protein + Carbon dioxide | cytosol | 2.3.1.41 | (SAG0160_RS118185 or SAG0160_RS118930) and SAG0160_RS118955 | -
3OAR7M8: 7-methyl-3-oxo-octanoyl-ACPNADP+ oxidoreductase | 7-methyl-3-oxo-octanoyl-ACP + proton + Nicotinamide adenine dinucleotide phosphate - reduced <=> 7-methyl-3-hydroxy-octanoyl-ACP + Nicotinamide adenine dinucleotide phosphate | cytosol | 1.1.1.100 | SAG0160_RS118220 or SAG0160_RS118935 | -
3HAD7M8: 7-methyl-3-hydroxy-octanoyl-ACP hydro-lyase | 7-methyl-3-hydroxy-octanoyl-ACP => 7-methyl-trans-oct-2-enoyl-ACP + Water | cytosol | 4.2.1.59 | - | -
EAR7M8x: 7-methyl-trans-oct-2-enoyl-ACPNAD+ oxidoreductase (A-specific) | 7-methyl-trans-oct-2-enoyl-ACP + proton + Nicotinamide adenine dinucleotide - reduced => 7-methyl-octanoyl-ACP + Nicotinamide adenine dinucleotide | cytosol | 1.3.1.9 | - | -
3OAS7M8: 7-methyl-octanoyl-ACPmalonyl-[acyl-carrier-protein] C-acyltransferase (decarboxylating) | 7-methyl-octanoyl-ACP + proton + Malonyl-[acyl-carrier protein] => 9-methyl-3-oxo-decanoyl-ACP + acyl carrier protein + Carbon dioxide | cytosol | 2.3.1.41 | SAG0160_RS118955 and (SAG0160_RS118930 or SAG0160_RS118185) | -
3OAR9M10: 9-methyl-3-oxo-decanoyl-ACPNADP+ oxidoreductase | 9-methyl-3-oxo-decanoyl-ACP + proton + Nicotinamide adenine dinucleotide phosphate - reduced <=> 9-methyl-3-hydroxy-decanoyl-ACP + Nicotinamide adenine dinucleotide phosphate | cytosol | 1.1.1.100 | SAG0160_RS118220 or SAG0160_RS118935 | -
3HAD9M10: 9-methyl-3-hydroxy-decanoyl-ACP hydro-lyase | 9-methyl-3-hydroxy-decanoyl-ACP => 9-methyl-trans-dec-2-enoyl-ACP + Water | cytosol | 4.2.1.59 | - | -
EAR9M10x: 9-methyl-trans-dec-2-enoyl-ACPNAD+ oxidoreductase (A-specific) | 9-methyl-trans-dec-2-enoyl-ACP + proton + Nicotinamide adenine dinucleotide - reduced => 9-methyl-decanoyl-ACP + Nicotinamide adenine dinucleotide | cytosol | 1.3.1.9 | - | -
3OAS9M10: 9-methyl-decanoyl-ACPmalonyl-[acyl-carrier-protein] C-acyltransferase (decarboxylating) | 9-methyl-decanoyl-ACP + proton + Malonyl-[acyl-carrier protein] => 11-methyl-3-oxo-dodecanoyl-ACP + acyl carrier protein + Carbon dioxide | cytosol | 2.3.1.41 | (SAG0160_RS118185 or SAG0160_RS118930) and SAG0160_RS118955 | -
3OAR11M12: 11-methyl-3-oxo-dodecanoyl-ACPNADP+ oxidoreductase | 11-methyl-3-oxo-dodecanoyl-ACP + proton + Nicotinamide adenine dinucleotide phosphate - reduced <=> 11-methyl-3-hydroxy-dodecanoyl-ACP + Nicotinamide adenine dinucleotide phosphate | cytosol | 1.1.1.100 | SAG0160_RS118220 or SAG0160_RS118935 | -
3HAD11M12: 11-methyl-3-hydroxy-dodecanoyl-ACP hydro-lyase | 11-methyl-3-hydroxy-dodecanoyl-ACP => 11-methyl-trans-dodec-2-enoyl-ACP + Water | cytosol | 4.2.1.59 | - | -
EAR11M12x: 11-methyl-trans-dodec-2-enoyl-ACPNAD+ oxidoreductase (A-specific) | 11-methyl-trans-dodec-2-enoyl-ACP + proton + Nicotinamide adenine dinucleotide - reduced => 11-methyl-dodecanoyl-ACP + Nicotinamide adenine dinucleotide | cytosol | 1.3.1.9 | - | -
3OAS11M12: 11-methyl-dodecanoyl-ACPmalonyl-[acyl-carrier-protein] C-acyltransferase (decarboxylating) | 11-methyl-dodecanoyl-ACP + proton + Malonyl-[acyl-carrier protein] => 13-methyl-3-oxo-tetra-decanoyl-ACP + acyl carrier protein + Carbon dioxide | cytosol | 2.3.1.41 | (SAG0160_RS118185 or SAG0160_RS118930) and SAG0160_RS118955 | -
3OAR13M14: 13-methyl-3-oxo-tetra-decanoyl-ACPNADP+ oxidoreductase | 13-methyl-3-oxo-tetra-decanoyl-ACP + proton + Nicotinamide adenine dinucleotide phosphate - reduced <=> 13-methyl-3-hydroxy-tetra-decanoyl-ACP + Nicotinamide adenine dinucleotide phosphate | cytosol | 1.1.1.100 | SAG0160_RS118220 or SAG0160_RS118935 | -
3HAD13M14: 13-methyl-3-hydroxy-tetra-decanoyl-ACP hydro-lyase | 13-methyl-3-hydroxy-tetra-decanoyl-ACP => 13-methyl-trans-tetra-dec-2-enoyl-ACP + Water | cytosol | 4.2.1.59 | - | -
EAR13M14x: 13-methyl-trans-tetra-dec-2-enoyl-ACPNAD+ oxidoreductase (A-specific) | 13-methyl-trans-tetra-dec-2-enoyl-ACP + proton + Nicotinamide adenine dinucleotide - reduced => 13-methyl-tetra-decanoyl-ACP + Nicotinamide adenine dinucleotide | cytosol | 1.3.1.9 | - | -
3OAS13M14: 13-methyl-tetra-decanoyl-ACPmalonyl-[acyl-carrier-protein] C-acyltransferase (decarboxylating) | 13-methyl-tetra-decanoyl-ACP + proton + Malonyl-[acyl-carrier protein] => 15-methyl-3-oxo-hexa-decanoyl-ACP + acyl carrier protein + Carbon dioxide | cytosol | 2.3.1.41 | SAG0160_RS118955 and (SAG0160_RS118930 or SAG0160_RS118185) | -
3OAR15M16: 15-methyl-3-oxo-hexa-decanoyl-ACPNADP+ oxidoreductase | 15-methyl-3-oxo-hexa-decanoyl-ACP + proton + Nicotinamide adenine dinucleotide phosphate - reduced <=> 15-methyl-3-hydroxy-hexa-decanoyl-ACP + Nicotinamide adenine dinucleotide phosphate | cytosol | 1.1.1.100 | SAG0160_RS118935 or SAG0160_RS118220 | -
3HAD15M16: 15-methyl-3-hydroxy-hexa-decanoyl-ACP hydro-lyase | 15-methyl-3-hydroxy-hexa-decanoyl-ACP => 15-methyl-trans-hexa-dec-2-enoyl-ACP + Water | cytosol | 4.2.1.59 | - | -
EAR15M16x: 15-methyl-trans-hexa-dec-2-enoyl-ACPNAD+ oxidoreductase (A-specific) | 15-methyl-trans-hexa-dec-2-enoyl-ACP + proton + Nicotinamide adenine dinucleotide - reduced => 15-methyl-hexa-decanoyl-ACP + Nicotinamide adenine dinucleotide | cytosol | 1.3.1.9 | - | -
3OAS4M3O6: 4-methyl-3-oxo-hexanoyl-ACPmalonyl-[acyl-carrier-protein] C-acyltransferase (decarboxylating) | 2-methylbutanoyl-ACP,2-methylbutyryl-ACP + proton + Malonyl-[acyl-carrier protein] => 4-methyl-3-oxo-hexanoyl-ACP + acyl carrier protein + Carbon dioxide | cytosol | 2.3.1.41 | SAG0160_RS118955 and (SAG0160_RS118185 or SAG0160_RS118930) | -
3OAR4M6: 4-methyl-3-oxo-hexanoyl-ACPNADP+ oxidoreductase | 4-methyl-3-oxo-hexanoyl-ACP + proton + Nicotinamide adenine dinucleotide phosphate - reduced <=> 4-methyl-3-hydroxy-hexanoyl-ACP + Nicotinamide adenine dinucleotide phosphate | cytosol | 1.1.1.100 | SAG0160_RS118935 or SAG0160_RS118220 | -
3HAD4M6: 4-methyl-3-hydroxy-hexanoyl-ACP hydro-lyase | 4-methyl-3-hydroxy-hexanoyl-ACP => 4-methyl-trans-hex-2-enoyl-ACP + Water | cytosol | 4.2.1.59 | - | -
EAR4M6: 4mthex2eACP[c][e]:nad[c]P+ oxidoreductase (A-specific) | 4-methyl-trans-hex-2-enoyl-ACP + proton + Nicotinamide adenine dinucleotide phosphate - reduced => 4-methyl-hexanoyl-ACP + Nicotinamide adenine dinucleotide phosphate | cytosol | 1.3.1.10 | - | -
3OAS4M6: 4-methyl-hexanoyl-ACPmalonyl-[acyl-carrier-protein] C-acyltransferase (decarboxylating) | 4-methyl-hexanoyl-ACP + proton + Malonyl-[acyl-carrier protein] => 6-methyl-3-oxo-octanoyl-ACP + acyl carrier protein + Carbon dioxide | cytosol | 2.3.1.41 | (SAG0160_RS118930 or SAG0160_RS118185) and SAG0160_RS118955 | -
3OAR6M8: 6-methyl-3-oxo-octanoyl-ACPNADP+ oxidoreductase | 6-methyl-3-oxo-octanoyl-ACP + proton + Nicotinamide adenine dinucleotide phosphate - reduced <=> 6-methyl-3-hydroxy-octanoyl-ACP + Nicotinamide adenine dinucleotide phosphate | cytosol | 1.1.1.100 | SAG0160_RS118935 or SAG0160_RS118220 | -
3HAD6M8: 6-methyl-3-hydroxy-octanoyl-ACP hydro-lyase | 6-methyl-3-hydroxy-octanoyl-ACP => 6-methyl-trans-oct-2-enoyl-ACP + Water | cytosol | 4.2.1.59 | - | -
EAR6M8x: 6-methyl-trans-oct-2-enoyl-ACPNAD+ oxidoreductase (A-specific) | 6-methyl-trans-oct-2-enoyl-ACP + proton + Nicotinamide adenine dinucleotide - reduced => 6-methyl-octanoyl-ACP + Nicotinamide adenine dinucleotide | cytosol | 1.3.1.9 | - | -
3OAS6M8: 6-methyl-octanoyl-ACPmalonyl-[acyl-carrier-protein] C-acyltransferase (decarboxylating) | 6-methyl-octanoyl-ACP + proton + Malonyl-[acyl-carrier protein] => 8-methyl-3-oxo-decanoyl-ACP + acyl carrier protein + Carbon dioxide | cytosol | 2.3.1.41 | (SAG0160_RS118185 or SAG0160_RS118930) and SAG0160_RS118955 | -
3OAR8M10: 8-methyl-3-oxo-decanoyl-ACPNADP+ oxidoreductase | 8-methyl-3-oxo-decanoyl-ACP + proton + Nicotinamide adenine dinucleotide phosphate - reduced <=> 8-methyl-3-hydroxy-decanoyl-ACP + Nicotinamide adenine dinucleotide phosphate | cytosol | 1.1.1.100 | SAG0160_RS118935 or SAG0160_RS118220 | -
3HAD8M10: 8-methyl-3-hydroxy-decanoyl-ACP hydro-lyase | 8-methyl-3-hydroxy-decanoyl-ACP => 8-methyl-trans-dec-2-enoyl-ACP + Water | cytosol | 4.2.1.59 | - | -
EAR8M10x: 8-methyl-trans-dec-2-enoyl-ACPNAD+ oxidoreductase (A-specific) | 8-methyl-trans-dec-2-enoyl-ACP + proton + Nicotinamide adenine dinucleotide - reduced => 8-methyl-decanoyl-ACP + Nicotinamide adenine dinucleotide | cytosol | 1.3.1.9 | - | -
3OAS8M10: 8-methyl-decanoyl-ACPmalonyl-[acyl-carrier-protein] C-acyltransferase (decarboxylating) | 8-methyl-decanoyl-ACP + proton + Malonyl-[acyl-carrier protein] => 10-methyl-3-oxo-dodecanoyl-ACP + acyl carrier protein + Carbon dioxide | cytosol | 2.3.1.41 | (SAG0160_RS118185 or SAG0160_RS118930) and SAG0160_RS118955 | -
3OAR10M12: 10-methyl-3-oxo-dodecanoyl-ACPNADP+ oxidoreductase | 10-methyl-3-oxo-dodecanoyl-ACP + proton + Nicotinamide adenine dinucleotide phosphate - reduced <=> 10-methyl-3-hydroxy-dodecanoyl-ACP + Nicotinamide adenine dinucleotide phosphate | cytosol | 1.1.1.100 | SAG0160_RS118220 or SAG0160_RS118935 | -
3HAD10M12: 10-methyl-3-hydroxy-dodecanoyl-ACP hydro-lyase | 10-methyl-3-hydroxy-dodecanoyl-ACP => 10-methyl-trans-dodec-2-enoyl-ACP + Water | cytosol | 4.2.1.59 | - | -
EAR10M12: 10mtddec2eACP[c][e]:nad[c]P+ oxidoreductase (A-specific) | 10-methyl-trans-dodec-2-enoyl-ACP + proton + Nicotinamide adenine dinucleotide phosphate - reduced => 10-methyl-dodecanoyl-ACP + Nicotinamide adenine dinucleotide phosphate | cytosol | 1.3.1.10 | - | -
3OAS10M12: 10-methyl-dodecanoyl-ACPmalonyl-[acyl-carrier-protein] C-acyltransferase (decarboxylating) | 10-methyl-dodecanoyl-ACP + proton + Malonyl-[acyl-carrier protein] => 12-methyl-3-oxo-tetra-decanoyl-ACP + acyl carrier protein + Carbon dioxide | cytosol | 2.3.1.41 | SAG0160_RS118955 and (SAG0160_RS118930 or SAG0160_RS118185) | -
3OAR12M14: 12-methyl-3-oxo-tetra-decanoyl-ACPNADP+ oxidoreductase | 12-methyl-3-oxo-tetra-decanoyl-ACP + proton + Nicotinamide adenine dinucleotide phosphate - reduced <=> 12-methyl-3-hydroxy-tetra-decanoyl-ACP + Nicotinamide adenine dinucleotide phosphate | cytosol | 1.1.1.100 | SAG0160_RS118935 or SAG0160_RS118220 | -
3HAD12M14: 12-methyl-3-hydroxy-tetra-decanoyl-ACP hydro-lyase | 12-methyl-3-hydroxy-tetra-decanoyl-ACP => 12-methyl-trans-tetra-dec-2-enoyl-ACP + Water | cytosol | 4.2.1.59 | - | -
EAR12M14x: 12-methyl-trans-tetra-dec-2-enoyl-ACPNAD+ oxidoreductase (A-specific) | 12-methyl-trans-tetra-dec-2-enoyl-ACP + proton + Nicotinamide adenine dinucleotide - reduced => 12-methyl-tetra-decanoyl-ACP + Nicotinamide adenine dinucleotide | cytosol | 1.3.1.9 | - | -
3OAS12M14: 12-methyl-tetra-decanoyl-ACPmalonyl-[acyl-carrier-protein] C-acyltransferase (decarboxylating) | 12-methyl-tetra-decanoyl-ACP + proton + Malonyl-[acyl-carrier protein] => 14-methyl-3-oxo-hexa-decanoyl-ACP + acyl carrier protein + Carbon dioxide | cytosol | 2.3.1.41 | (SAG0160_RS118185 or SAG0160_RS118930) and SAG0160_RS118955 | -
3OAR14M16: 14-methyl-3-oxo-hexa-decanoyl-ACPNADP+ oxidoreductase | 14-methyl-3-oxo-hexa-decanoyl-ACP + proton + Nicotinamide adenine dinucleotide phosphate - reduced <=> 14-methyl-3-hydroxy-hexa-decanoyl-ACP + Nicotinamide adenine dinucleotide phosphate | cytosol | 1.1.1.100 | SAG0160_RS118220 or SAG0160_RS118935 | -
3HAD14M16: 14-methyl-3-hydroxy-hexa-decanoyl-ACP hydro-lyase | 14-methyl-3-hydroxy-hexa-decanoyl-ACP => 14-methyl-trans-hexa-dec-2-enoyl-ACP + Water | cytosol | 4.2.1.59 | - | -
EAR14M16: 14mtpalm2eACP[c][e]:nad[c]P+ oxidoreductase (A-specific) | 14-methyl-trans-hexa-dec-2-enoyl-ACP + proton + Nicotinamide adenine dinucleotide phosphate - reduced => 14-methyl-hexa-decanoyl-ACP + Nicotinamide adenine dinucleotide phosphate | cytosol | 1.3.1.10 | - | -
3OAS4M5: 4-methyl-pentanoyl-ACPmalonyl-[acyl-carrier-protein] C-acyltransferase (decarboxylating) | 4-methyl-pentanoyl-ACP + proton + Malonyl-[acyl-carrier protein] => 6-methyl-3-oxo-heptanoyl-ACP + acyl carrier protein + Carbon dioxide | cytosol | 2.3.1.41 | SAG0160_RS118955 and (SAG0160_RS118930 or SAG0160_RS118185) | -
3OAR6M7: 6-methyl-3-oxo-heptanoyl-ACPNADP+ oxidoreductase | 6-methyl-3-oxo-heptanoyl-ACP + proton + Nicotinamide adenine dinucleotide phosphate - reduced <=> 6-methyl-3-hydroxy-heptanoyl-ACP + Nicotinamide adenine dinucleotide phosphate | cytosol | 1.1.1.100 | SAG0160_RS118935 or SAG0160_RS118220 | -
3OAS6M7: 6-methyl-heptanoyl-ACPmalonyl-[acyl-carrier-protein] C-acyltransferase (decarboxylating) | 6-methyl-heptanoyl-ACP + proton + Malonyl-[acyl-carrier protein] => 8-methyl-3-oxo-nonanoyl-ACP + acyl carrier protein + Carbon dioxide | cytosol | 2.3.1.41 | SAG0160_RS118955 and (SAG0160_RS118185 or SAG0160_RS118930) | -
3OAR8M9: 8-methyl-3-oxo-nonanoyl-ACPNADP+ oxidoreductase | 8-methyl-3-oxo-nonanoyl-ACP + proton + Nicotinamide adenine dinucleotide phosphate - reduced <=> 8-methyl-3-hydroxy-nonanoyl-ACP + Nicotinamide adenine dinucleotide phosphate | cytosol | 1.1.1.100 | SAG0160_RS118935 or SAG0160_RS118220 | -
3OAS8M9: 8-methyl-nonanoyl-ACPmalonyl-[acyl-carrier-protein] C-acyltransferase (decarboxylating) | 8-methyl-nonanoyl-ACP + proton + Malonyl-[acyl-carrier protein] => 10-methyl-3-oxo-undecanoyl-ACP + acyl carrier protein + Carbon dioxide | cytosol | 2.3.1.41 | SAG0160_RS118955 and (SAG0160_RS118930 or SAG0160_RS118185) | -
3OAR10M11: 10-methyl-3-oxo-undecanoyl-ACPNADP+ oxidoreductase | 10-methyl-3-oxo-undecanoyl-ACP + proton + Nicotinamide adenine dinucleotide phosphate - reduced <=> 10-methyl-3-hydroxy-undecanoyl-ACP + Nicotinamide adenine dinucleotide phosphate | cytosol | 1.1.1.100 | SAG0160_RS118220 or SAG0160_RS118935 | -
ECOAH12: 3-hydroxyacyl-CoA dehydratase (3-hydroxyisobutyryl-CoA) | 2-Methylprop-2-enoyl-CoA + Water => (S)-3-Hydroxyisobutyryl-CoA | cytosol | 4.2.1.17 | WP_000667365.1 | -
ECOAH9: 2-Methylprop-2-enoyl-CoA (2-Methylbut-2-enoyl-CoA) | 2-methylcrotonoyl-CoA(4-) + Water <=> (2S,3S)-3-hydroxy-2-methylbutanoyl-CoA(4-) | cytosol | 4.2.1.17 | WP_000667365.1 | -
HACD9: 3-hydroxyacyl-CoA dehydrogenase (2-Methylacetoacetyl-CoA) | (2S,3S)-3-hydroxy-2-methylbutanoyl-CoA(4-) + Nicotinamide adenine dinucleotide <=> 2-methylacetoacetyl-CoA(4-) + proton + Nicotinamide adenine dinucleotide - reduced | cytosol | 1.1.1.35 | (unknown gene and SAG0160_RS113245) or SAG0160_RS113245 | -
FACOAL140i: Fatty-Acid- Coenzyme A Ligase (Tetradecanoate) | ATP + Coenzyme A + tetradecanoate (n-C14:0) => AMP + Diphosphate + Tetradecanoyl-CoA (n-C14:0CoA) | cytosol | 6.2.1.3 | WP_000894040.1 or SAG0160_RS112210 | -
FACOAL160i: C160 Fatty Acid Activation | ATP + Coenzyme A + Hexadecanoate (n-C16:0) => AMP + Palmitoyl-CoA (n-C16:0CoA) + Diphosphate | cytosol | 6.2.1.3 | WP_000894040.1 or SAG0160_RS112210 | -
FACOAL161: Fatty-Acid- Coenzyme A Ligase (Hexadecenoate) | ATP + Coenzyme A + Hexadecenoate (n-C16:1) <=> AMP + Hexadecenoyl-CoA (n-C16:1CoA) + Diphosphate | cytosol | - | WP_000894040.1 or SAG0160_RS112210 | -
FACOAL180i: C180 Fatty Acid Activation | ATP + Coenzyme A + octadecanoate (n-C18:0) => AMP + Diphosphate + Stearoyl-CoA (n-C18:0CoA) | cytosol | 6.2.1.3 | SAG0160_RS112210 or WP_000894040.1 | -
FACOAL181i: C181 Fatty Acid Activation | ATP + Coenzyme A + octadecenoate (n-C18:1) => AMP + Octadecenoyl-CoA (n-C18:1CoA) + Diphosphate | cytosol | 6.2.1.3 | SAG0160_RS112210 or WP_000894040.1 | -
FACOALAI15: fatty-acid--CoA ligase (ANTEISO15) | ATP + Coenzyme A + Fatty acid (Anteiso-C15:0) <=> fa4coa,Anteiso-C15:0 CoA Anteisopentadecanoyl-CoA + AMP + Diphosphate | cytosol | 6.2.1.3 | SAG0160_RS112210 or WP_000894040.1 | -
FACOALAI17: fatty-acid--CoA ligase (ANTEISO17) | ATP + Coenzyme A + Fatty acid (Anteiso-C17:0) <=> fa12coa,Anteiso-C17:0 CoA Anteisoheptadecanoyl-CoA + AMP + Diphosphate | cytosol | 6.2.1.3 | SAG0160_RS112210 or WP_000894040.1 | -
FACOALI14: fatty-acid--CoA ligase (ISO14) | ATP + Coenzyme A + Fatty acid (Iso-C14:0) <=> AMP + fa1coa,Iso-C14:0 CoA Isotetradecanoyl-CoA + Diphosphate | cytosol | 6.2.1.3 | SAG0160_RS112210 or WP_000894040.1 | -
FACOALI15: fatty-acid--CoA ligase (ISO15) | ATP + Coenzyme A + Fatty acid (Iso-C15:0) <=> AMP + fa3coa,Iso-C15:0 CoA Isopentadecanoyl-CoA + Diphosphate | cytosol | 6.2.1.3 | SAG0160_RS112210 or WP_000894040.1 | -
FACOALI16: fatty-acid--CoA ligase (ISO16) | ATP + Coenzyme A + Fatty acid (iso-C16:0) <=> AMP + fa6coa,Iso-C16:0 CoA Isohexadecanoyl-CoA + Diphosphate | cytosol | 6.2.1.3 | SAG0160_RS112210 or WP_000894040.1 | -
FACOALI17: fatty-acid--CoA ligase (ISO17) | ATP + Coenzyme A + Fatty acid (Iso-C17:0) <=> AMP + fa11coa, Iso-C17:0 CoA Isoheptadecanoyl-CoA + Diphosphate | cytosol | 6.2.1.3 | SAG0160_RS112210 or WP_000894040.1 | -
HACD1: 3-hydroxyacyl-CoA dehydrogenase (acetoacetyl-CoA) | Acetoacetyl-CoA + proton + Nicotinamide adenine dinucleotide - reduced <=> (S)-3-hydroxybutanoyl-CoA(4-) + Nicotinamide adenine dinucleotide | cytosol | 1.1.1.35 | (unknown gene and SAG0160_RS113245) or SAG0160_RS113245 | -
ECOAH1: 3-hydroxyacyl-CoA dehydratase (3-hydroxybutanoyl-CoA) | (S)-3-hydroxybutanoyl-CoA(4-) <=> crotonoyl-CoA(4-) + Water | cytosol | 4.2.1.17 | WP_000667365.1 | -
HACD2: 3-hydroxyacyl-CoA dehydrogenase (3-oxohexanoyl-CoA) | 3-Oxohexanoyl-CoA + proton + Nicotinamide adenine dinucleotide - reduced <=> (S)-3-Hydroxyhexanoyl-CoA + Nicotinamide adenine dinucleotide | cytosol | 1.1.1.35 | (unknown gene and SAG0160_RS113245) or SAG0160_RS113245 | -
HACD3: 3-hydroxyacyl-CoA dehydrogenase (3-oxooctanoyl-CoA) | 3-Oxooctanoyl-CoA + proton + Nicotinamide adenine dinucleotide - reduced <=> (S)-3-Hydroxyoctanoyl-CoA + Nicotinamide adenine dinucleotide | cytosol | 1.1.1.35 | (SAG0160_RS113245 and unknown gene) or SAG0160_RS113245 | -
ECOAH3: 3-hydroxyacyl-CoA dehydratase (3-hydroxyoctanoyl-CoA) | (S)-3-Hydroxyoctanoyl-CoA <=> Water + trans-Oct-2-enoyl-CoA | cytosol | 4.2.1.17 | WP_000667365.1 | -
HACD4: 3-hydroxyacyl-CoA dehydrogenase (3-oxodecanoyl-CoA) | 3-Oxodecanoyl-CoA + proton + Nicotinamide adenine dinucleotide - reduced <=> (S)-3-Hydroxydecanoyl-CoA + Nicotinamide adenine dinucleotide | cytosol | 1.1.1.35 | (unknown gene and SAG0160_RS113245) or SAG0160_RS113245 | -
ECOAH4: 3-hydroxyacyl-CoA dehydratase (3-hydroxydecanoyl-CoA) | (S)-3-Hydroxydecanoyl-CoA <=> trans-Dec-2-enoyl-CoA + Water | cytosol | 4.2.1.17 | WP_000667365.1 | -
HACD5: 3-hydroxyacyl-CoA dehydrogenase (3-oxododecanoyl-CoA) | 3-Oxododecanoyl-CoA + proton + Nicotinamide adenine dinucleotide - reduced <=> (S)-3-Hydroxydodecanoyl-CoA + Nicotinamide adenine dinucleotide | cytosol | 1.1.1.35 | (SAG0160_RS113245 and unknown gene) or SAG0160_RS113245 | -
ECOAH5: 3-hydroxyacyl-CoA dehydratase (3-hydroxydodecanoyl-CoA) | (S)-3-Hydroxydodecanoyl-CoA <=> trans-Dodec-2-enoyl-CoA + Water | cytosol | 4.2.1.17 | WP_000667365.1 | -
HACD6: 3-hydroxyacyl-CoA dehydrogenase (3-oxotetradecanoyl-CoA) | 3-Oxotetradecanoyl-CoA + proton + Nicotinamide adenine dinucleotide - reduced <=> (S)-3-Hydroxytetradecanoyl-CoA + Nicotinamide adenine dinucleotide | cytosol | 1.1.1.35 | (unknown gene and SAG0160_RS113245) or SAG0160_RS113245 | -
ECOAH6: 3-hydroxyacyl-CoA dehydratase (3-hydroxytetradecanoyl-CoA) | (S)-3-Hydroxytetradecanoyl-CoA <=> Water + trans-Tetradec-2-enoyl-CoA | cytosol | 4.2.1.17 | WP_000667365.1 | -
HACD7: 3-hydroxyacyl-CoA dehydrogenase (3-oxohexadecanoyl-CoA) | 3-oxopalmitoyl-CoA(4-) + proton + Nicotinamide adenine dinucleotide - reduced <=> (S)-3-Hydroxyhexadecanoyl-CoA + Nicotinamide adenine dinucleotide | cytosol | 1.1.1.35 | (unknown gene and SAG0160_RS113245) or SAG0160_RS113245 | -
ECOAH7: 3-hydroxyacyl-CoA dehydratase (3-hydroxyhexadecanoyl-CoA) | (S)-3-Hydroxyhexadecanoyl-CoA <=> Water + trans-Hexadec-2-enoyl-CoA | cytosol | 4.2.1.17 | WP_000667365.1 | -
HADPCOADH3: 3-hydroxyadipyl-CoA dehydrogenase (NADH) | (3S)-3-Hydroxyadipyl-CoA + Nicotinamide adenine dinucleotide => proton + Nicotinamide adenine dinucleotide - reduced + 3-Oxoadipyl-CoA | cytosol | 1.1.1.35 | (SAG0160_RS113245 and unknown gene) or SAG0160_RS113245 | -
KAS14: beta-ketoacyl-ACP synthase | Acetyl-ACP + proton + Malonyl-[acyl-carrier protein] => acyl carrier protein + Acetoacetyl-ACP + Carbon dioxide | cytosol | 2.3.1.41 | (SAG0160_RS118185 or SAG0160_RS118930) and SAG0160_RS118955 | -
3OAR40: 3-oxoacyl-[acyl-carrier-protein] reductase (n-C4:0) | Acetoacetyl-ACP + proton + Nicotinamide adenine dinucleotide phosphate - reduced <=> (3R)-3-Hydroxyacyl-[acyl-carrier protein] + Nicotinamide adenine dinucleotide phosphate | cytosol | 1.1.1.100 | SAG0160_RS118935 or SAG0160_RS118220 | -
3HAD40: 3-hydroxyacyl-[acyl-carrier-protein] dehydratase (n-C4:0) | (3R)-3-Hydroxyacyl-[acyl-carrier protein] => But-2-enoyl-[acyl-carrier protein] + Water | cytosol | 4.2.1.59 | - | -
EAR40x: enoyl-[acyl-carrier-protein] reductase (NADH) (n-C4:0) | But-2-enoyl-[acyl-carrier protein] + proton + Nicotinamide adenine dinucleotide - reduced => Butyryl-ACP (n-C4:0ACP) + Nicotinamide adenine dinucleotide | cytosol | 1.3.1.9 | - | -
3OAS60: 3-oxoacyl-[acyl-carrier-protein] synthase (n-C6:0) | Butyryl-ACP (n-C4:0ACP) + proton + Malonyl-[acyl-carrier protein] => 3-Oxohexanoyl-[acyl-carrier protein] + acyl carrier protein + Carbon dioxide | cytosol | 2.3.1.41 | SAG0160_RS118955 and (SAG0160_RS118930 or SAG0160_RS118185) | -
3OAR60: 3-oxoacyl-[acyl-carrier-protein] reductase (n-C6:0) | 3-Oxohexanoyl-[acyl-carrier protein] + proton + Nicotinamide adenine dinucleotide phosphate - reduced <=> (R)-3-Hydroxyhexanoyl-[acyl-carrier protein] + Nicotinamide adenine dinucleotide phosphate | cytosol | 1.1.1.100 | SAG0160_RS118220 or SAG0160_RS118935 | -
3HAD60: 3-hydroxyacyl-[acyl-carrier-protein] dehydratase (n-C6:0) | (R)-3-Hydroxyhexanoyl-[acyl-carrier protein] => Water + trans-Hex-2-enoyl-[acyl-carrier protein] | cytosol | 4.2.1.59 | - | -
EAR60x: enoyl-[acyl-carrier-protein] reductase (NADH) (n-C6:0) | proton + Nicotinamide adenine dinucleotide - reduced + trans-Hex-2-enoyl-[acyl-carrier protein] => Hexanoyl-ACP (n-C6:0ACP) + Nicotinamide adenine dinucleotide | cytosol | 1.3.1.9 | - | -
3OAS80: 3-oxoacyl-[acyl-carrier-protein] synthase (n-C8:0) | proton + Hexanoyl-ACP (n-C6:0ACP) + Malonyl-[acyl-carrier protein] => 3-Oxooctanoyl-[acyl-carrier protein] + acyl carrier protein + Carbon dioxide | cytosol | 2.3.1.41 | (SAG0160_RS118185 or SAG0160_RS118930) and SAG0160_RS118955 | -
3OAR80: 3-oxoacyl-[acyl-carrier-protein] reductase (n-C8:0) | 3-Oxooctanoyl-[acyl-carrier protein] + proton + Nicotinamide adenine dinucleotide phosphate - reduced <=> (R)-3-Hydroxyoctanoyl-[acyl-carrier protein] + Nicotinamide adenine dinucleotide phosphate | cytosol | 1.1.1.100 | SAG0160_RS118220 or SAG0160_RS118935 | -
3HAD80: 3-hydroxyacyl-[acyl-carrier-protein] dehydratase (n-C8:0) | (R)-3-Hydroxyoctanoyl-[acyl-carrier protein] => Water + trans-Oct-2-enoyl-[acyl-carrier protein] | cytosol | 4.2.1.59 | - | -
EAR80x: enoyl-[acyl-carrier-protein] reductase (NADH) (n-C8:0) | proton + Nicotinamide adenine dinucleotide - reduced + trans-Oct-2-enoyl-[acyl-carrier protein] => Nicotinamide adenine dinucleotide + Octanoyl-ACP (n-C8:0ACP) | cytosol | 1.3.1.9 | - | -
3OAS100: 3-oxoacyl-[acyl-carrier-protein] synthase (n-C10:0) | proton + Malonyl-[acyl-carrier protein] + Octanoyl-ACP (n-C8:0ACP) => 3-Oxodecanoyl-[acyl-carrier protein] + acyl carrier protein + Carbon dioxide | cytosol | 2.3.1.41 | (SAG0160_RS118185 or SAG0160_RS118930) and SAG0160_RS118955 | -
3OAR100: 3-oxoacyl-[acyl-carrier-protein] reductase (n-C10:0) | 3-Oxodecanoyl-[acyl-carrier protein] + proton + Nicotinamide adenine dinucleotide phosphate - reduced <=> (R)-3-Hydroxydecanoyl-[acyl-carrier protein] + Nicotinamide adenine dinucleotide phosphate | cytosol | 1.1.1.100 | SAG0160_RS118220 or SAG0160_RS118935 | -
3HAD100: 3-hydroxyacyl-[acyl-carrier-protein] dehydratase (n-C10:0) | (R)-3-Hydroxydecanoyl-[acyl-carrier protein] => Water + trans-Dec-2-enoyl-[acyl-carrier protein] | cytosol | 4.2.1.59 | - | -
EAR100x: enoyl-[acyl-carrier-protein] reductase (NADH) (n-C10:0) | proton + Nicotinamide adenine dinucleotide - reduced + trans-Dec-2-enoyl-[acyl-carrier protein] => Decanoyl-ACP (n-C10:0ACP) + Nicotinamide adenine dinucleotide | cytosol | 1.3.1.9 | - | -
3OAS120: 3-oxoacyl-[acyl-carrier-protein] synthase (n-C12:0) | Decanoyl-ACP (n-C10:0ACP) + proton + Malonyl-[acyl-carrier protein] => 3-Oxododecanoyl-[acyl-carrier protein] + acyl carrier protein + Carbon dioxide | cytosol | 2.3.1.41 | (SAG0160_RS118930 or SAG0160_RS118185) and SAG0160_RS118955 | -
3OAR120: 3-oxoacyl-[acyl-carrier-protein] reductase (n-C12:0) | 3-Oxododecanoyl-[acyl-carrier protein] + proton + Nicotinamide adenine dinucleotide phosphate - reduced <=> (R)-3-Hydroxydodecanoyl-[acyl-carrier protein] + Nicotinamide adenine dinucleotide phosphate | cytosol | 1.1.1.100 | SAG0160_RS118935 or SAG0160_RS118220 | -
3HAD120: 3-hydroxyacyl-[acyl-carrier-protein] dehydratase (n-C12:0) | (R)-3-Hydroxydodecanoyl-[acyl-carrier protein] => Water + trans-Dodec-2-enoyl-[acyl-carrier protein] | cytosol | 4.2.1.59 | - | -
EAR120x: enoyl-[acyl-carrier-protein] reductase (NADH) (n-C12:0) | proton + Nicotinamide adenine dinucleotide - reduced + trans-Dodec-2-enoyl-[acyl-carrier protein] => Dodecanoyl-ACP (n-C12:0ACP) + Nicotinamide adenine dinucleotide | cytosol | 1.3.1.9 | - | -
3OAS140: 3-oxoacyl-[acyl-carrier-protein] synthase (n-C14:0) | Dodecanoyl-ACP (n-C12:0ACP) + proton + Malonyl-[acyl-carrier protein] => 3-Oxotetradecanoyl-[acyl-carrier protein] + acyl carrier protein + Carbon dioxide | cytosol | 2.3.1.41 | (SAG0160_RS118185 or SAG0160_RS118930) and SAG0160_RS118955 | -
3OAR140: 3-oxoacyl-[acyl-carrier-protein] reductase (n-C14:0) | 3-Oxotetradecanoyl-[acyl-carrier protein] + proton + Nicotinamide adenine dinucleotide phosphate - reduced <=> (R)-3-Hydroxytetradecanoyl-[acyl-carrier protein] + Nicotinamide adenine dinucleotide phosphate | cytosol | 1.1.1.100 | SAG0160_RS118220 or SAG0160_RS118935 | -
3HAD140: 3-hydroxyacyl-[acyl-carrier-protein] dehydratase (n-C14:0) | (R)-3-Hydroxytetradecanoyl-[acyl-carrier protein] => Water + trans-Tetradec-2-enoyl-[acyl-carrier protein] | cytosol | 4.2.1.59 | - | -
EAR140x: enoyl-[acyl-carrier-protein] reductase (NADH) (n-C14:0) | proton + Nicotinamide adenine dinucleotide - reduced + trans-Tetradec-2-enoyl-[acyl-carrier protein] => Myristoyl-ACP (n-C14:0ACP) + Nicotinamide adenine dinucleotide | cytosol | 1.3.1.9 | - | -
3OAS160: 3-oxoacyl-[acyl-carrier-protein] synthase (n-C16:0) | proton + Malonyl-[acyl-carrier protein] + Myristoyl-ACP (n-C14:0ACP) => 3-Oxohexadecanoyl-[acyl-carrier protein] + acyl carrier protein + Carbon dioxide | cytosol | 2.3.1.41 | SAG0160_RS118955 and (SAG0160_RS118930 or SAG0160_RS118185) | -
3OAR160: 3-oxoacyl-[acyl-carrier-protein] reductase (n-C16:0) | 3-Oxohexadecanoyl-[acyl-carrier protein] + proton + Nicotinamide adenine dinucleotide phosphate - reduced <=> R-3-hydroxypalmitoyl-[acyl-carrier protein] + Nicotinamide adenine dinucleotide phosphate | cytosol | 1.1.1.100 | SAG0160_RS118935 or SAG0160_RS118220 | -
3HAD160: 3-hydroxyacyl-[acyl-carrier-protein] dehydratase (n-C16:0) | R-3-hydroxypalmitoyl-[acyl-carrier protein] => Water + trans-Hexadec-2-enoyl-[acyl-carrier protein] | cytosol | 4.2.1.59 | - | -
EAR160x: enoyl-[acyl-carrier-protein] reductase (NADH) (n-C16:0) | proton + Nicotinamide adenine dinucleotide - reduced + trans-Hexadec-2-enoyl-[acyl-carrier protein] => Nicotinamide adenine dinucleotide + Palmitoyl-ACP (n-C16:0ACP) | cytosol | 1.3.1.9 | - | -
3OAS180: 3-oxoacyl-[acyl-carrier-protein] synthase (n-C18:0) | proton + Malonyl-[acyl-carrier protein] + Palmitoyl-ACP (n-C16:0ACP) => 3-Oxooctadecanoyl-[acyl-carrier protein] + acyl carrier protein + Carbon dioxide | cytosol | 2.3.1.41 | SAG0160_RS118955 and (SAG0160_RS118930 or SAG0160_RS118185) | -
3OAR180: 3-oxoacyl-[acyl-carrier-protein] reductase (n-C18:0) | 3-Oxooctadecanoyl-[acyl-carrier protein] + proton + Nicotinamide adenine dinucleotide phosphate - reduced <=> (R)-3-Hydroxyoctadecanoyl-[acyl-carrier protein] + Nicotinamide adenine dinucleotide phosphate | cytosol | 1.1.1.100 | SAG0160_RS118220 or SAG0160_RS118935 | -
3HAD180: 3-hydroxyacyl-[acyl-carrier-protein] dehydratase (n-C18:0) | (R)-3-Hydroxyoctadecanoyl-[acyl-carrier protein] => Water + trans-octadec-2-enoyl-[acyl-carrier protein] | cytosol | 4.2.1.59 | - | -
EAR180x: enoyl-[acyl-carrier-protein] reductase (NADH) (n-C18:0) | proton + Nicotinamide adenine dinucleotide - reduced + trans-octadec-2-enoyl-[acyl-carrier protein] => Nicotinamide adenine dinucleotide + Octadecanoyl-ACP (n-C18:0ACP) | cytosol | 1.3.1.9 | - | -